The Consensus Genome-Scale Metabolic Model of Yeast (vttresearch/Comp2GPR): Pentose and glucuronate interconversions
Organism: Saccharomyces cerevisiae S288C
9 reactions and 6 genes.

- H+ + L-arabinose + NADPH => L-arabinitol + NADP(+) in the cytoplasm. arabinose reductase (EC 1.1.1.-, 1.1.1.21), encoded by GRE3 [YHR104W].
- L-arabinitol + NAD => H+ + NADH + L-xylulose in the cytoplasm. L-arabinitol:NAD+ 4-oxidoreductase (L-xylulose-forming) (EC 1.1.1.12), no gene assigned. added after the Biolog update (PR #149); rhea:16381;D-arabinose_C Source | MetaNetX ID curated (PR #220)
- H+ + NADPH + L-xylulose <=> NADP(+) + xylitol in the cytoplasm. Xylitol:NADP+ 4-oxidoreductase (L-xylulose-forming) (EC 1.1.1.10), no gene assigned. added after the Biolog update (PR #149); rhea:17025;D-arabinose_C Source
- NAD + xylitol => D-xylulose + H+ + NADH in the cytoplasm. xylitol dehydrogenase (D-xyulose-forming) (EC 1.1.1.9), encoded by SOR2 [YDL246C] or SOR1 [YJR159W] or XYL2 [YLR070C].
- ATP + D-xylulose => ADP + D-xylulose 5-phosphate + H+ in the cytoplasm. xylulokinase (EC 2.7.1.17), encoded by XKS1 [YGR194C].
- H2O + pectin => D-galacturonate in the extracellular. endopolygalacturonase (EC 3.2.1.15), encoded by PGU1 [YJR153W]. PMID 10028181.
- D-xylose + H+ + NADPH => NADP(+) + xylitol in the cytoplasm. xylose reductase (EC 1.1.1.-, 1.1.1.21), encoded by GRE3 [YHR104W].
- NAD + L-iditol <=> H+ + L-sorbose + NADH in the cytoplasm. D-Iditol:NAD+ 2-oxidoreductase (EC 1.1.1.14), encoded by SOR2 [YDL246C]. added after new annotation (PR #142)
- NAD + D-arabinitol => D-xylulose + H+ + NADH in the cytoplasm. D-arabinitol:NAT 4-oxidoreductase (EC 1.1.1.11), no gene assigned. added after the Biolog update (PR #149); rhea:17921;D-arabinose_C Source